Metabolic pathways - Macrococcus sp. IME1552 (part 2 of 5)
KEGG pathway macr01100
Organism: Macrococcus sp. IME1552 (Prokaryotes > Bacteria > Bacilli > Macrococcus)
Projected from a reference pathway through KEGG orthologs, so not all of it need apply to this organism.

[C5 isoprenoid biosynthesis, non-mevalonate pathway (module M00096, complete in this genome)]
2. 1-Deoxy-D-xylulose 5-phosphate <=> 2-C-Methyl-D-erythritol 4-phosphate. 2-C-Methyl-D-erythritol 4-phosphate + NADP+ <=> 1-Deoxy-D-xylulose 5-phosphate + NADPH + H+ (R05688, EC 1.1.1.267). Catalysed by 1-deoxy-D-xylulose-5-phosphate reductoisomerase: BHM04_04955.
3. 2-C-Methyl-D-erythritol 4-phosphate <=> 4-(Cytidine 5'-diphospho)-2-C-methyl-D-erythritol. 2-C-Methyl-D-erythritol 4-phosphate + CTP <=> 4-(Cytidine 5'-diphospho)-2-C-methyl-D-erythritol + Diphosphate (R05633, EC 2.7.7.60). Catalysed by 2-C-methyl-D-erythritol 4-phosphate cytidylyltransferase: BHM04_11295.
4. 4-(Cytidine 5'-diphospho)-2-C-methyl-D-erythritol <=> 2-Phospho-4-(cytidine 5'-diphospho)-2-C-methyl-D-erythritol. 4-(Cytidine 5'-diphospho)-2-C-methyl-D-erythritol + ATP <=> 2-Phospho-4-(cytidine 5'-diphospho)-2-C-methyl-D-erythritol + ADP (R05634, EC 2.7.1.148). Catalysed by 4-diphosphocytidyl-2-C-methyl-D-erythritol kinase: BHM04_11055.
5. 2-Phospho-4-(cytidine 5'-diphospho)-2-C-methyl-D-erythritol <=> 2-C-Methyl-D-erythritol 2,4-cyclodiphosphate. 2-Phospho-4-(cytidine 5'-diphospho)-2-C-methyl-D-erythritol <=> 2-C-Methyl-D-erythritol 2,4-cyclodiphosphate + CMP (R05637, EC 4.6.1.12). Catalysed by 2-C-methyl-D-erythritol 2,4-cyclodiphosphate synthase: BHM04_11300.
6. 2-C-Methyl-D-erythritol 2,4-cyclodiphosphate <=> 1-Hydroxy-2-methyl-2-butenyl 4-diphosphate. 2-C-Methyl-D-erythritol 2,4-cyclodiphosphate + 2 Reduced ferredoxin <=> 1-Hydroxy-2-methyl-2-butenyl 4-diphosphate + H2O + 2 Oxidized ferredoxin (R08689, EC 1.17.7.1). Catalysed by (E)-4-hydroxy-3-methylbut-2-enyl-diphosphate synthase: BHM04_02975. Alternatively: 1-Hydroxy-2-methyl-2-butenyl 4-diphosphate + H2O + Oxidized flavodoxin <=> 2-C-Methyl-D-erythritol 2,4-cyclodiphosphate + Reduced flavodoxin (R10859, EC 1.17.7.3). Catalysed by (E)-4-hydroxy-3-methylbut-2-enyl-diphosphate synthase: BHM04_02975.
7. 1-Hydroxy-2-methyl-2-butenyl 4-diphosphate <=> Isopentenyl diphosphate. 1-Hydroxy-2-methyl-2-butenyl 4-diphosphate + 2 Reduced ferredoxin + 2 H+ <=> Isopentenyl diphosphate + 2 Oxidized ferredoxin + H2O (R05884, EC 1.17.7.4). Catalysed by 4-hydroxy-3-methylbut-2-en-1-yl diphosphate reductase: BHM04_02940.
8. Isopentenyl diphosphate <=> Dimethylallyl diphosphate (R01123, EC 5.3.3.2). Catalysed by isopentenyl-diphosphate Delta-isomerase: BHM04_10290.

[Heme biosynthesis, bacteria, glutamyl-tRNA => coproporphyrin III => heme (module M00926, complete in this genome)]
1. L-Glutamyl-tRNA(Glu) <=> (S)-4-Amino-5-oxopentanoate. L-Glutamyl-tRNA(Glu) + NADPH + H+ <=> (S)-4-Amino-5-oxopentanoate + tRNA(Glu) + NADP+ (R04109, EC 1.2.1.70). Catalysed by glutamyl-tRNA reductase: BHM04_02400.
2. (S)-4-Amino-5-oxopentanoate <=> 5-Aminolevulinate. 5-Aminolevulinate <=> (S)-4-Amino-5-oxopentanoate (R02272, EC 5.4.3.8). Catalysed by glutamate-1-semialdehyde 2,1-aminomutase: BHM04_00730, BHM04_02425.
3. 5-Aminolevulinate <=> Porphobilinogen. 2 5-Aminolevulinate <=> Porphobilinogen + 2 H2O (R00036, EC 4.2.1.24). Catalysed by porphobilinogen synthase: BHM04_02420.
4. Porphobilinogen <=> Hydroxymethylbilane. 4 Porphobilinogen + H2O <=> Hydroxymethylbilane + 4 Ammonia (R00084, EC 2.5.1.61). Catalysed by hydroxymethylbilane synthase: BHM04_02410.
5. Hydroxymethylbilane <=> Uroporphyrinogen III. Hydroxymethylbilane <=> Uroporphyrinogen III + H2O (R03165, EC 4.2.1.75). Catalysed by uroporphyrinogen-III synthase: BHM04_02415.
6. Uroporphyrinogen III <=> Coproporphyrinogen III. Uroporphyrinogen III <=> Coproporphyrinogen III + 4 CO2 (R03197, EC 4.1.1.37). Catalysed by uroporphyrinogen decarboxylase: BHM04_01115.
7. Coproporphyrinogen III <=> Coproporphyrin III. Coproporphyrinogen III + 3 Oxygen <=> Coproporphyrin III + 3 Hydrogen peroxide (R04178, EC 1.3.3.15). Catalysed by protoporphyrinogen/coproporphyrinogen III oxidase: BHM04_01125.
8. Coproporphyrin III <=> Fe-coproporphyrin III. Fe-coproporphyrin III + 2 H+ <=> Coproporphyrin III + Fe2+ (R11329, EC 4.99.1.9). Catalysed by protoporphyrin/coproporphyrin ferrochelatase: BHM04_01120.
9. Fe-coproporphyrin III <=> Heme. Fe-coproporphyrin III + 2 Hydrogen peroxide <=> Heme + 2 CO2 + 4 H2O (R11522, EC 1.3.98.5). Catalysed by hydrogen peroxide-dependent heme synthase: BHM04_11555.

[Deoxyribonucleotide biosynthesis, ADP/GDP/CDP/UDP => dATP/dGTP/dCTP/dUTP (module M00053, complete in this genome)]
1. ADP <=> dADP. dADP + Thioredoxin disulfide + H2O <=> Thioredoxin + ADP (R02017, EC 1.17.4.1). Catalysed by ribonucleoside-diphosphate reductase alpha chain: BHM04_07135; ribonucleoside-diphosphate reductase beta chain: BHM04_07130.
2. dADP <=> dATP. ATP + dADP <=> ADP + dATP (R01137, EC 2.7.4.6). Catalysed by nucleoside-diphosphate kinase: BHM04_03500.
3. New starting compound: GDP <=> dGDP. dGDP + Thioredoxin disulfide + H2O <=> GDP + Thioredoxin (R02019, EC 1.17.4.1). Catalysed by ribonucleoside-diphosphate reductase alpha chain: BHM04_07135; ribonucleoside-diphosphate reductase beta chain: BHM04_07130.
4. dGDP <=> dGTP. ATP + dGDP <=> ADP + dGTP (R01857, EC 2.7.4.6). Catalysed by nucleoside-diphosphate kinase: BHM04_03500.
5. New starting compound: CDP <=> dCDP. dCDP + Thioredoxin disulfide + H2O <=> Thioredoxin + CDP (R02024, EC 1.17.4.1). Catalysed by ribonucleoside-diphosphate reductase alpha chain: BHM04_07135; ribonucleoside-diphosphate reductase beta chain: BHM04_07130.
6. dCDP <=> dCTP. ATP + dCDP <=> ADP + dCTP (R02326, EC 2.7.4.6). Catalysed by nucleoside-diphosphate kinase: BHM04_03500.
7. New starting compound: UDP <=> dUDP. dUDP + Thioredoxin disulfide + H2O <=> Thioredoxin + UDP (R02018, EC 1.17.4.1). Catalysed by ribonucleoside-diphosphate reductase alpha chain: BHM04_07135; ribonucleoside-diphosphate reductase beta chain: BHM04_07130.
8. dUDP <=> dUTP. ATP + dUDP <=> ADP + dUTP (R02331, EC 2.7.4.6). Catalysed by nucleoside-diphosphate kinase: BHM04_03500.

[PreQ1 biosynthesis, GTP => 7-Aminomethyl-7-deazaguanine (module M00988, complete in this genome)]
1. GTP <=> Formamidopyrimidine nucleoside triphosphate. Reaction R00428 (BHM04_11490), as in step 1 of module M00126.
2. Formamidopyrimidine nucleoside triphosphate <=> 2,5-Diaminopyrimidine nucleoside triphosphate. Reaction R05046 (BHM04_11490), as in step 2 of module M00126.
3. 2,5-Diaminopyrimidine nucleoside triphosphate <=> 2,5-Diamino-6-(5'-triphosphoryl-3',4'-trihydroxy-2'-oxopentyl)-amino-4-oxopyrimidine. Reaction R05048 (BHM04_11490), as in step 3 of module M00126.
4. 2,5-Diamino-6-(5'-triphosphoryl-3',4'-trihydroxy-2'-oxopentyl)-amino-4-oxopyrimidine <=> 7,8-Dihydroneopterin 3'-triphosphate. Reaction R04639 (BHM04_11490), as in step 4 of module M00126.
5. 7,8-Dihydroneopterin 3'-triphosphate <=> 6-Carboxy-5,6,7,8-tetrahydropterin. 7,8-Dihydroneopterin 3'-triphosphate + H2O <=> 6-Carboxy-5,6,7,8-tetrahydropterin + Acetaldehyde + Triphosphate (R09959, EC 4.1.2.50). Catalysed by 6-pyruvoyltetrahydropterin/6-carboxytetrahydropterin synthase: BHM04_07255, BHM04_07730.
6. 6-Carboxy-5,6,7,8-tetrahydropterin <=> 7-Carboxy-7-carbaguanine. 6-Carboxy-5,6,7,8-tetrahydropterin <=> 7-Carboxy-7-carbaguanine + Ammonia (R10002, EC 4.3.99.3). Catalysed by 7-carboxy-7-deazaguanine synthase: BHM04_07260.
7. 7-Carboxy-7-carbaguanine <=> 7-Cyano-7-carbaguanine. 2 ATP + Ammonia + 7-Carboxy-7-carbaguanine <=> 2 AMP + 2 Diphosphate + 7-Cyano-7-carbaguanine (R09978, EC 6.3.4.20). Catalysed by 7-cyano-7-deazaguanine synthase: BHM04_07250.
8. 7-Cyano-7-carbaguanine <=> 7-Aminomethyl-7-carbaguanine. 7-Aminomethyl-7-carbaguanine + 2 NADP+ <=> 7-Cyano-7-carbaguanine + 2 NADPH + 2 H+ (R07605, EC 1.7.1.13). Catalysed by 7-cyano-7-deazaguanine reductase: BHM04_07145.

[Shikimate pathway, phosphoenolpyruvate + erythrose-4P => chorismate (module M00022, complete in this genome)]
1. Phosphoenolpyruvate + D-Erythrose 4-phosphate <=> 2-Dehydro-3-deoxy-D-arabino-heptonate 7-phosphate. Phosphoenolpyruvate + D-Erythrose 4-phosphate + H2O <=> 2-Dehydro-3-deoxy-D-arabino-heptonate 7-phosphate + Orthophosphate (R01826, EC 2.5.1.54). Catalysed by 3-deoxy-7-phosphoheptulonate synthase / chorismate mutase: BHM04_01815.
2. 2-Dehydro-3-deoxy-D-arabino-heptonate 7-phosphate <=> 3-Dehydroquinate. 2-Dehydro-3-deoxy-D-arabino-heptonate 7-phosphate <=> 3-Dehydroquinate + Orthophosphate (R03083, EC 4.2.3.4). Catalysed by 3-dehydroquinate synthase: BHM04_03510.
3. 3-Dehydroquinate <=> 3-Dehydroshikimate. 3-Dehydroquinate <=> 3-Dehydroshikimate + H2O (R03084, EC 4.2.1.10). Catalysed by 3-dehydroquinate dehydratase I: BHM04_06855.
4. 3-Dehydroshikimate <=> Shikimate. Shikimate + NADP+ <=> 3-Dehydroshikimate + NADPH + H+ (R02413, EC 1.1.1.25). Catalysed by shikimate dehydrogenase: BHM04_02745.
5. Shikimate <=> Shikimate 3-phosphate. ATP + Shikimate <=> ADP + Shikimate 3-phosphate (R02412, EC 2.7.1.71). Catalysed by shikimate kinase: BHM04_03095.
6. Shikimate 3-phosphate <=> 5-O-(1-Carboxyvinyl)-3-phosphoshikimate. Phosphoenolpyruvate + Shikimate 3-phosphate <=> Orthophosphate + 5-O-(1-Carboxyvinyl)-3-phosphoshikimate (R03460, EC 2.5.1.19). Catalysed by 3-phosphoshikimate 1-carboxyvinyltransferase: BHM04_03515.
7. 5-O-(1-Carboxyvinyl)-3-phosphoshikimate <=> Chorismate. 5-O-(1-Carboxyvinyl)-3-phosphoshikimate <=> Chorismate + Orthophosphate (R01714, EC 4.2.3.5). Catalysed by chorismate synthase: BHM04_03505.

[UDP-MurNAc biosynthesis, Fru-6P => UDP-MurNAc (module M00995, complete in this genome)]
1. D-Fructose 6-phosphate <=> D-Glucosamine 6-phosphate. L-Glutamine + D-Fructose 6-phosphate <=> L-Glutamate + D-Glucosamine 6-phosphate (R00768, EC 2.6.1.16). Catalysed by glutamine---fructose-6-phosphate transaminase (isomerizing): BHM04_08205.
2. D-Glucosamine 6-phosphate <=> alpha-D-Glucosamine 1-phosphate. alpha-D-Glucosamine 1-phosphate <=> D-Glucosamine 6-phosphate (R02060, EC 5.4.2.10). Catalysed by phosphoglucosamine mutase: BHM04_08210.
3. alpha-D-Glucosamine 1-phosphate <=> N-Acetyl-alpha-D-glucosamine 1-phosphate. Acetyl-CoA + alpha-D-Glucosamine 1-phosphate <=> CoA + N-Acetyl-alpha-D-glucosamine 1-phosphate (R05332, EC 2.3.1.157). Catalysed by bifunctional UDP-N-acetylglucosamine pyrophosphorylase / glucosamine-1-phosphate N-acetyltransferase: BHM04_11075.
4. N-Acetyl-alpha-D-glucosamine 1-phosphate <=> UDP-N-acetyl-alpha-D-glucosamine. UTP + N-Acetyl-alpha-D-glucosamine 1-phosphate <=> Diphosphate + UDP-N-acetyl-alpha-D-glucosamine (R00416, EC 2.7.7.23). Catalysed by bifunctional UDP-N-acetylglucosamine pyrophosphorylase / glucosamine-1-phosphate N-acetyltransferase: BHM04_11075.
5. UDP-N-acetyl-alpha-D-glucosamine <=> UDP-N-acetyl-3-(1-carboxyvinyl)-D-glucosamine. Phosphoenolpyruvate + UDP-N-acetyl-alpha-D-glucosamine <=> UDP-N-acetyl-3-(1-carboxyvinyl)-D-glucosamine + Orthophosphate (R00660, EC 2.5.1.7). Catalysed by UDP-N-acetylglucosamine 1-carboxyvinyltransferase: BHM04_12040, BHM04_12165.
6. UDP-N-acetyl-3-(1-carboxyvinyl)-D-glucosamine <=> UDP-N-acetylmuramate. UDP-N-acetylmuramate + NAD+ <=> UDP-N-acetyl-3-(1-carboxyvinyl)-D-glucosamine + NADH + H+ (R03191, EC 1.3.1.98). Catalysed by UDP-N-acetylmuramate dehydrogenase: BHM04_07120. Alternatively: UDP-N-acetylmuramate + NADP+ <=> UDP-N-acetyl-3-(1-carboxyvinyl)-D-glucosamine + NADPH + H+ (R03192, EC 1.3.1.98). Catalysed by UDP-N-acetylmuramate dehydrogenase: BHM04_07120.

[Threonine biosynthesis, aspartate => homoserine => threonine (module M00018, complete in this genome)]
1. L-Aspartate <=> 4-Phospho-L-aspartate. ATP + L-Aspartate <=> ADP + 4-Phospho-L-aspartate (R00480, EC 2.7.2.4). Catalysed by aspartate kinase: BHM04_03900, BHM04_04520.
2. 4-Phospho-L-aspartate <=> L-Aspartate 4-semialdehyde. L-Aspartate 4-semialdehyde + Orthophosphate + NADP+ <=> 4-Phospho-L-aspartate + NADPH + H+ (R02291, EC 1.2.1.11). Catalysed by aspartate-semialdehyde dehydrogenase: BHM04_03895.
3. L-Aspartate 4-semialdehyde <=> L-Homoserine. L-Homoserine + NAD+ <=> L-Aspartate 4-semialdehyde + NADH + H+ (R01773, EC 1.1.1.3). Catalysed by homoserine dehydrogenase: BHM04_04515. Alternatively: L-Homoserine + NADP+ <=> L-Aspartate 4-semialdehyde + NADPH + H+ (R01775, EC 1.1.1.3). Catalysed by homoserine dehydrogenase: BHM04_04515.
4. L-Homoserine <=> O-Phospho-L-homoserine. ATP + L-Homoserine <=> ADP + O-Phospho-L-homoserine (R01771, EC 2.7.1.39). Catalysed by homoserine kinase: BHM04_04505.
5. O-Phospho-L-homoserine <=> L-Threonine. O-Phospho-L-homoserine + H2O <=> L-Threonine + Orthophosphate (R01466, EC 4.2.3.1). Catalysed by threonine synthase: BHM04_04510.

[Cysteine biosynthesis, methionine => cysteine (module M00609, complete in this genome)]
1. L-Methionine <=> S-Adenosyl-L-methionine. Reaction R00177 (BHM04_01275), as in step 1 of module M00034.
2. S-Adenosyl-L-methionine <=> S-Adenosyl-L-homocysteine (R10404, EC 2.1.1.-). Catalysed by putative AdoMet-dependent methyltransferase: BHM04_11965.
3. S-Adenosyl-L-homocysteine <=> S-Ribosyl-L-homocysteine. S-Adenosyl-L-homocysteine + H2O <=> S-Ribosyl-L-homocysteine + Adenine (R00194, EC 3.2.2.9). Catalysed by adenosylhomocysteine nucleosidase: BHM04_02715.
4. S-Ribosyl-L-homocysteine <=> L-Homocysteine. S-Ribosyl-L-homocysteine <=> (S)-4,5-Dihydroxypentane-2,3-dione + L-Homocysteine (R01291, EC 4.4.1.21). Catalysed by S-ribosylhomocysteine lyase: BHM04_11950.
5. L-Homocysteine <=> L-Cystathionine. O-Acetyl-L-serine + L-Homocysteine <=> L-Cystathionine + Acetate (R10305, EC 2.5.1.134). Catalysed by cystathionine beta-synthase (O-acetyl-L-serine): BHM04_11960.
6. L-Cystathionine <=> L-Cysteine. L-Cystathionine + H2O <=> L-Cysteine + Ammonia + 2-Oxobutanoate (R01001, EC 4.4.1.1). Catalysed by cystathionine gamma-lyase / homocysteine desulfhydrase: BHM04_11955.

[Guanine ribonucleotide biosynthesis, IMP => GDP,GTP (module M00050, complete in this genome)]
1. IMP <=> Xanthosine 5'-phosphate. IMP + NAD+ + H2O <=> Xanthosine 5'-phosphate + NADH + H+ (R01130, EC 1.1.1.205). Catalysed by IMP dehydrogenase: BHM04_10880.
2. Xanthosine 5'-phosphate <=> GMP. ATP + Xanthosine 5'-phosphate + Ammonia <=> AMP + Diphosphate + GMP (R01230, EC 6.3.5.2). Catalysed by GMP synthase (glutamine-hydrolysing): BHM04_10885. Alternatively: ATP + Xanthosine 5'-phosphate + L-Glutamine + H2O <=> AMP + Diphosphate + GMP + L-Glutamate (R01231, EC 6.3.5.2). Catalysed by GMP synthase (glutamine-hydrolysing): BHM04_10885.
3. GMP <=> GDP. ATP + GMP <=> ADP + GDP (R00332, EC 2.7.4.8). Catalysed by guanylate kinase: BHM04_05290.
4. GDP <=> GTP. ATP + GDP <=> ADP + GTP (R00330, EC 2.7.4.6). Catalysed by nucleoside-diphosphate kinase: BHM04_03500.

[Pyrimidine ribonucleotide biosynthesis, UMP => UDP/UTP,CDP/CTP (module M00052, complete in this genome)]
1. UMP <=> UDP. ATP + UMP <=> ADP + UDP (R00158, EC 2.7.4.22). Catalysed by uridylate kinase: BHM04_04975.
2. UDP <=> UTP. ATP + UDP <=> ADP + UTP (R00156, EC 2.7.4.6). Catalysed by nucleoside-diphosphate kinase: BHM04_03500.
3. UTP <=> CTP. ATP + UTP + Ammonia <=> ADP + Orthophosphate + CTP (R00571, EC 6.3.4.2). Catalysed by CTP synthase: BHM04_12015. Alternatively: ATP + UTP + L-Glutamine + H2O <=> ADP + Orthophosphate + CTP + L-Glutamate (R00573, EC 6.3.4.2). Catalysed by CTP synthase: BHM04_12015.
4. CTP <=> CDP. ATP + CDP <=> ADP + CTP (R00570, EC 2.7.4.6). Catalysed by nucleoside-diphosphate kinase: BHM04_03500.

[NAD biosynthesis, aspartate => quinolinate => NAD (module M00115, complete in this genome)]
1. L-Aspartate <=> Iminoaspartate. L-Aspartate + Oxygen <=> Iminoaspartate + Hydrogen peroxide (R00481, EC 1.4.3.16). Catalysed by L-aspartate oxidase: BHM04_08460.
2. Iminoaspartate <=> Quinolinate. Quinolinate + 2 H2O + Orthophosphate <=> Iminoaspartate + Glycerone phosphate (R04292, EC 2.5.1.72). Catalysed by quinolinate synthase: BHM04_08450.
3. Quinolinate <=> Nicotinate D-ribonucleotide. Nicotinate D-ribonucleotide + Diphosphate + CO2 <=> Quinolinate + 5-Phospho-alpha-D-ribose 1-diphosphate (R03348, EC 2.4.2.19). Catalysed by nicotinate-nucleotide pyrophosphorylase (carboxylating): BHM04_08455.
4. Nicotinate D-ribonucleotide <=> Deamino-NAD+. ATP + Nicotinate D-ribonucleotide <=> Diphosphate + Deamino-NAD+ (R03005, EC 2.7.7.1, 2.7.7.18). Catalysed by nicotinate-nucleotide adenylyltransferase: BHM04_02755; HTH-type transcriptional regulator, transcriptional repressor of NAD biosynthesis genes: BHM04_01645.
5. Deamino-NAD+ <=> NAD+. ATP + Deamino-NAD+ + Ammonia <=> AMP + Diphosphate + NAD+ (R00189, EC 6.3.1.5). Catalysed by NAD+ synthase: BHM04_00420.

[Pantothenate biosynthesis, valine/L-aspartate => pantothenate (module M00119, complete in this genome)]
1. L-Valine <=> 3-Methyl-2-oxobutanoic acid. L-Valine + 2-Oxoglutarate <=> 3-Methyl-2-oxobutanoic acid + L-Glutamate (R01214, EC 2.6.1.42). Catalysed by branched-chain amino acid aminotransferase: BHM04_11450.
2. 3-Methyl-2-oxobutanoic acid <=> 2-Dehydropantoate. 5,10-Methylenetetrahydrofolate + 3-Methyl-2-oxobutanoic acid + H2O <=> Tetrahydrofolate + 2-Dehydropantoate (R01226, EC 2.1.2.11). Catalysed by 3-methyl-2-oxobutanoate hydroxymethyltransferase: BHM04_04490.
3. 2-Dehydropantoate <=> (R)-Pantoate. (R)-Pantoate + NADP+ <=> 2-Dehydropantoate + NADPH + H+ (R02472, EC 1.1.1.169). Catalysed by 2-dehydropantoate 2-reductase: BHM04_01155, BHM04_04495.
4. New starting compound: L-Aspartate <=> beta-Alanine. L-Aspartate <=> beta-Alanine + CO2 (R00489, EC 4.1.1.11). Catalysed by aspartate 1-decarboxylase: BHM04_04480.
5. (R)-Pantoate + beta-Alanine <=> Pantothenate. ATP + (R)-Pantoate + beta-Alanine <=> AMP + Diphosphate + Pantothenate (R02473, EC 6.3.2.1). Catalysed by pantoate--beta-alanine ligase: BHM04_04485.

[Coenzyme A biosynthesis, pantothenate => CoA (module M00120, complete in this genome)]
1. Pantothenate <=> D-4'-Phosphopantothenate. ATP + Pantothenate <=> ADP + D-4'-Phosphopantothenate (R03018, EC 2.7.1.33). Catalysed by type II pantothenate kinase: BHM04_12000.
2. D-4'-Phosphopantothenate <=> (R)-4'-Phosphopantothenoyl-L-cysteine. CTP + D-4'-Phosphopantothenate + L-Cysteine <=> CMP + Diphosphate + (R)-4'-Phosphopantothenoyl-L-cysteine (R04231, EC 6.3.2.5). Catalysed by phosphopantothenoylcysteine decarboxylase / phosphopantothenate---cysteine ligase: BHM04_05280.
3. (R)-4'-Phosphopantothenoyl-L-cysteine <=> Pantetheine 4'-phosphate. (R)-4'-Phosphopantothenoyl-L-cysteine <=> Pantetheine 4'-phosphate + CO2 (R03269, EC 4.1.1.36). Catalysed by phosphopantothenoylcysteine decarboxylase / phosphopantothenate---cysteine ligase: BHM04_05280.
4. Pantetheine 4'-phosphate <=> Dephospho-CoA. ATP + Pantetheine 4'-phosphate <=> Diphosphate + Dephospho-CoA (R03035, EC 2.7.7.3). Catalysed by pantetheine-phosphate adenylyltransferase: BHM04_05715.
5. Dephospho-CoA <=> CoA. ATP + Dephospho-CoA <=> ADP + CoA (R00130, EC 2.7.1.24). Catalysed by dephospho-CoA kinase: BHM04_02090.

[Molybdenum cofactor biosynthesis, GTP => molybdenum cofactor (module M00880, complete in this genome)]
1. GTP <=> (8S)-3',8-Cyclo-7,8-dihydroguanosine 5'-triphosphate. GTP + S-Adenosyl-L-methionine + Reduced acceptor <=> (8S)-3',8-Cyclo-7,8-dihydroguanosine 5'-triphosphate + 5'-Deoxyadenosine + L-Methionine + Acceptor (R09394, EC 4.1.99.22). Catalysed by GTP 3',8-cyclase: BHM04_09490.
2. (8S)-3',8-Cyclo-7,8-dihydroguanosine 5'-triphosphate <=> Precursor Z. (8S)-3',8-Cyclo-7,8-dihydroguanosine 5'-triphosphate + H2O <=> Precursor Z + Diphosphate (R11372, EC 4.6.1.17). Catalysed by cyclic pyranopterin monophosphate synthase: BHM04_09520.
3. Precursor Z <=> Molybdopterin. Precursor Z + 2 Thiocarboxy-[sulfur-carrier protein] <=> Molybdopterin + 2 Sulfur-carrier protein (R09395, EC 2.8.1.12). Catalysed by molybdopterin synthase catalytic subunit: BHM04_09505.
4. Molybdopterin <=> Adenylated molybdopterin. ATP + Molybdopterin <=> Diphosphate + Adenylated molybdopterin (R09726, EC 2.7.7.75). Catalysed by molybdopterin adenylyltransferase: BHM04_09525.
5. Adenylated molybdopterin <=> Molybdoenzyme molybdenum cofactor. Adenylated molybdopterin + Molybdate <=> Molybdoenzyme molybdenum cofactor + AMP + H2O (R09735, EC 2.10.1.1). Catalysed by molybdopterin molybdotransferase: BHM04_09515.

[Adenine ribonucleotide biosynthesis, IMP => ADP,ATP (module M00049, complete in this genome)]
1. IMP <=> N6-(1,2-Dicarboxyethyl)-AMP. GTP + IMP + L-Aspartate <=> GDP + Orthophosphate + N6-(1,2-Dicarboxyethyl)-AMP (R01135, EC 6.3.4.4). Catalysed by adenylosuccinate synthase: BHM04_10595.
2. N6-(1,2-Dicarboxyethyl)-AMP <=> AMP. N6-(1,2-Dicarboxyethyl)-AMP <=> Fumarate + AMP (R01083, EC 4.3.2.2). Catalysed by adenylosuccinate lyase: BHM04_00435.
3. AMP <=> ADP. ATP + AMP <=> 2 ADP (R00127, EC 2.7.4.3). Catalysed by adenylate kinase: BHM04_09120.
4. ADP <=> ATP. ATP + NDP <=> ADP + Nucleoside triphosphate (R00331, EC 2.7.4.6). Catalysed by nucleoside-diphosphate kinase: BHM04_03500.

[C1-unit interconversion, prokaryotes (module M00140, complete in this genome)]
1. Tetrahydrofolate <=> 5,10-Methylenetetrahydrofolate. 5,10-Methylenetetrahydrofolate + Glycine + H2O <=> Tetrahydrofolate + L-Serine (R00945, EC 2.1.2.1). Catalysed by glycine hydroxymethyltransferase: BHM04_12100.
2. 5,10-Methylenetetrahydrofolate <=> 5,10-Methenyltetrahydrofolate. 5,10-Methylenetetrahydrofolate + NADP+ <=> 5,10-Methenyltetrahydrofolate + NADPH (R01220, EC 1.5.1.5). Catalysed by methylenetetrahydrofolate dehydrogenase (NADP+) / methenyltetrahydrofolate cyclohydrolase: BHM04_06060.
3. 5,10-Methenyltetrahydrofolate <=> 10-Formyltetrahydrofolate. 5,10-Methenyltetrahydrofolate + H2O <=> 10-Formyltetrahydrofolate + H+ (R01655, EC 3.5.4.9). Catalysed by methylenetetrahydrofolate dehydrogenase (NADP+) / methenyltetrahydrofolate cyclohydrolase: BHM04_06060.
4. 10-Formyltetrahydrofolate <=> Tetrahydrofolate. Tetrahydrofolate + Formate + ATP <=> ADP + Orthophosphate + 10-Formyltetrahydrofolate (R00943, EC 6.3.4.3). Catalysed by formate--tetrahydrofolate ligase: BHM04_01845.

[Formaldehyde assimilation, ribulose monophosphate pathway (module M00345, complete in this genome)]
1. D-Ribulose 5-phosphate + Formaldehyde <=> D-arabino-Hex-3-ulose 6-phosphate (R05338, EC 4.1.2.43). Catalysed by 3-hexulose-6-phosphate synthase: BHM04_10305.
2. D-arabino-Hex-3-ulose 6-phosphate <=> D-Fructose 6-phosphate (R05339, EC 5.3.1.27). Catalysed by 6-phospho-3-hexuloisomerase: BHM04_10310.
3. D-Fructose 6-phosphate <=> D-Fructose 1,6-bisphosphate. Reaction R00756 (BHM04_02040), as in step 3 of module M00001.
4. D-Fructose 1,6-bisphosphate <=> D-Glyceraldehyde 3-phosphate. Reaction R01068 (BHM04_12035), as in step 4 of module M00001.

[Histidine degradation, histidine => N-formiminoglutamate => glutamate (module M00045, complete in this genome)]
1. L-Histidine <=> Urocanate. L-Histidine <=> Urocanate + Ammonia (R01168, EC 4.3.1.3). Catalysed by histidine ammonia-lyase: BHM04_01900.
2. Urocanate <=> 4-Imidazolone-5-propanoate. 4-Imidazolone-5-propanoate <=> Urocanate + H2O (R02914, EC 4.2.1.49). Catalysed by urocanate hydratase: BHM04_01610.
3. 4-Imidazolone-5-propanoate <=> N-Formimino-L-glutamate. 4-Imidazolone-5-propanoate + H2O <=> N-Formimino-L-glutamate (R02288, EC 3.5.2.7). Catalysed by imidazolonepropionase: BHM04_01615.
4. N-Formimino-L-glutamate <=> N-Formyl-L-glutamate. Reaction R02286. No gene is listed for this step.
5. N-Formyl-L-glutamate <=> L-Glutamate. Reaction R00525. No gene is listed for this step.
- Alternative to steps 4-5: N-Formimino-L-glutamate <=> L-Glutamate. N-Formimino-L-glutamate + H2O <=> L-Glutamate + Formamide (R02285, EC 3.5.3.8). Catalysed by formiminoglutamase: BHM04_01595.

[Glycine cleavage system (module M00621, complete in this genome)]
1. Glycine + Lipoylprotein <=> [Protein]-S8-aminomethyldihydrolipoyllysine + CO2 (R03425, EC 1.4.4.2). Catalysed by glycine cleavage system P protein (glycine dehydrogenase) subunit 1: BHM04_03105; glycine cleavage system P protein (glycine dehydrogenase) subunit 2: BHM04_03110.
2. [Protein]-S8-aminomethyldihydrolipoyllysine + Tetrahydrofolate <=> Dihydrolipoylprotein + 5,10-Methylenetetrahydrofolate + Ammonia (R04125, EC 2.1.2.10). Catalysed by glycine cleavage system T protein (aminomethyltransferase): BHM04_03100.
3. Dihydrolipoylprotein <=> Lipoylprotein. Dihydrolipoylprotein + NAD+ <=> Lipoylprotein + NADH + H+ (R03815, EC 1.8.1.4). Catalysed by dihydrolipoyl dehydrogenase: BHM04_05905, BHM04_08495.
4. From the substrate of step 2: Glycine + Tetrahydrofolate <=> Ammonia + 5,10-Methylenetetrahydrofolate. Glycine + Tetrahydrofolate + NAD+ <=> 5,10-Methylenetetrahydrofolate + Ammonia + CO2 + NADH + H+ (R01221, EC 1.4.1.27). Catalysed by glycine cleavage system P protein (glycine dehydrogenase) subunit 1: BHM04_03105; glycine cleavage system P protein (glycine dehydrogenase) subunit 2: BHM04_03110; dihydrolipoyl dehydrogenase: BHM04_05905, BHM04_08495; glycine cleavage system T protein (aminomethyltransferase): BHM04_03100; glycine cleavage system H protein: BHM04_06835.

[Fatty acid biosynthesis, initiation (module M00082, complete in this genome)]
1. Acetyl-CoA <=> Malonyl-CoA. ATP + Acetyl-CoA + HCO3- <=> ADP + Orthophosphate + Malonyl-CoA (R00742, EC 6.4.1.2). Catalysed by acetyl-CoA carboxylase, biotin carboxylase subunit: BHM04_03145; acetyl-CoA carboxylase carboxyl transferase subunit alpha: BHM04_02035; acetyl-CoA carboxylase carboxyl transferase subunit beta: BHM04_02030; acetyl-CoA carboxylase biotin carboxyl carrier protein: BHM04_03140.
2. Malonyl-CoA <=> Malonyl-[acyl-carrier protein]. Malonyl-CoA + Acyl-carrier protein <=> CoA + Malonyl-[acyl-carrier protein] (R01626, EC 2.3.1.39). Catalysed by [acyl-carrier-protein] S-malonyltransferase: BHM04_05135.
3. From the substrate of step 1: Acetyl-CoA <=> Acetyl-[acyl-carrier protein]. Reaction R01624. No gene is listed for this step.
4. Acetyl-[acyl-carrier protein] + Malonyl-[acyl-carrier protein] <=> Acetoacetyl-[acp]. Reaction R04355 (BHM04_06440), as in step 1 of module M00083.
- Alternative to steps 3-4: Acetyl-CoA + Malonyl-[acyl-carrier protein] <=> Acetoacetyl-[acp]. Acetyl-CoA + Malonyl-[acyl-carrier protein] <=> Acetoacetyl-[acp] + CoA + CO2 (R10707, EC 2.3.1.180). Catalysed by 3-oxoacyl-[acyl-carrier-protein] synthase III: BHM04_06445.

[Glycogen biosynthesis, glucose-1P => glycogen/starch (module M00854, complete in this genome)]
1. D-Glucose 1-phosphate <=> UDP-glucose. UTP + D-Glucose 1-phosphate <=> Diphosphate + UDP-glucose (R00289, EC 2.7.7.9). Catalysed by UTP--glucose-1-phosphate uridylyltransferase: BHM04_06305.
2. UDP-glucose <=> Amylose. Reaction R00292. No gene is listed for this step.
3. From the substrate of step 1: D-Glucose 1-phosphate <=> ADP-glucose. ATP + D-Glucose 1-phosphate <=> Diphosphate + ADP-glucose (R00948, EC 2.7.7.27). Catalysed by glucose-1-phosphate adenylyltransferase: BHM04_05525, BHM04_05530.
4. ADP-glucose <=> Amylose. ADP-glucose + Amylose <=> ADP + Amylose (R02421, EC 2.4.1.21). Catalysed by starch synthase: BHM04_05520.
5. Amylose <=> Starch (R02110, EC 2.4.1.18). Catalysed by 1,4-alpha-glucan branching enzyme: BHM04_05535.

[UDP-L-FucNAc biosynthesis, UDP-GlcNAc => UDP-L-FucNAc (module M00923, complete in this genome)]
1. UDP-N-acetyl-alpha-D-glucosamine <=> UDP-2-acetamido-2,6-dideoxy-beta-L-arabino-hexos-4-ulose. UDP-N-acetyl-alpha-D-glucosamine <=> UDP-2-acetamido-2,6-dideoxy-beta-L-arabino-hexos-4-ulose + H2O (R09697, EC 4.2.1.115). Catalysed by UDP-N-acetylglucosamine 4,6-dehydratase: BHM04_11825.
2. UDP-2-acetamido-2,6-dideoxy-beta-L-arabino-hexos-4-ulose <=> UDP-2-acetamido-2,6-dideoxy-beta-L-lyxo-4-hexulose (R12553, EC 1.1.1.367). Catalysed by UDP-2-acetamido-2,6-beta-L-arabino-hexul-4-ose reductase: BHM04_11830.
3. UDP-2-acetamido-2,6-dideoxy-beta-L-lyxo-4-hexulose <=> UDP-2-acetamido-2,6-dideoxy-beta-L-talose. UDP-2-acetamido-2,6-dideoxy-beta-L-lyxo-4-hexulose + NADPH + H+ <=> UDP-2-acetamido-2,6-dideoxy-beta-L-talose + NADP+ (R12552, EC 1.1.1.367). Catalysed by UDP-2-acetamido-2,6-beta-L-arabino-hexul-4-ose reductase: BHM04_11830.
4. UDP-2-acetamido-2,6-dideoxy-beta-L-talose <=> UDP-N-acetyl-beta-L-fucosamine (R10676, EC 5.1.3.28). Catalysed by UDP-N-acetyl-L-fucosamine synthase: BHM04_11835.

[Proline metabolism (module M00972, complete in this genome)]
1. L-Ornithine <=> L-Glutamate 5-semialdehyde. L-Ornithine + 2-Oxoglutarate <=> L-Glutamate 5-semialdehyde + L-Glutamate (R00667, EC 2.6.1.13). Catalysed by ornithine--oxo-acid transaminase: BHM04_06595.
2. L-Glutamate 5-semialdehyde <=> (S)-1-Pyrroline-5-carboxylate. L-Glutamate 5-semialdehyde <=> (S)-1-Pyrroline-5-carboxylate + H2O (R03314). Non-enzymatic.
3. (S)-1-Pyrroline-5-carboxylate <=> L-Proline. L-Proline + NAD+ <=> (S)-1-Pyrroline-5-carboxylate + NADH + H+ (R01248, EC 1.5.1.2). Catalysed by pyrroline-5-carboxylate reductase: BHM04_03330, BHM04_09345. Alternatively: L-Proline + NADP+ <=> (S)-1-Pyrroline-5-carboxylate + NADPH + H+ (R01251, EC 1.5.1.2). Catalysed by pyrroline-5-carboxylate reductase: BHM04_03330, BHM04_09345.
4. L-Proline <=> (S)-1-Pyrroline-5-carboxylate. L-Proline + Quinone <=> (S)-1-Pyrroline-5-carboxylate + Hydroquinone (R01253, EC 1.5.5.2). Catalysed by proline dehydrogenase: BHM04_01640.

[Thiamine salvage pathway, HMP/HET => TMP (module M00899, complete in this genome)]
1. 5-(2-Hydroxyethyl)-4-methylthiazole <=> 4-Methyl-5-(2-phosphooxyethyl)thiazole. ATP + 5-(2-Hydroxyethyl)-4-methylthiazole <=> ADP + 4-Methyl-5-(2-phosphooxyethyl)thiazole (R04448, EC 2.7.1.50). Catalysed by hydroxyethylthiazole kinase: BHM04_12210.
2. New starting compound: 4-Amino-5-hydroxymethyl-2-methylpyrimidine <=> 4-Amino-2-methyl-5-(phosphooxymethyl)pyrimidine. ATP + 4-Amino-5-hydroxymethyl-2-methylpyrimidine <=> ADP + 4-Amino-2-methyl-5-(phosphooxymethyl)pyrimidine (R03471, EC 2.7.1.49). Catalysed by hydroxymethylpyrimidine/phosphomethylpyrimidine kinase: BHM04_12205.
3. 4-Amino-2-methyl-5-(phosphooxymethyl)pyrimidine <=> 4-Amino-5-hydroxymethyl-2-methylpyrimidine diphosphate. ATP + 4-Amino-2-methyl-5-(phosphooxymethyl)pyrimidine <=> ADP + 4-Amino-5-hydroxymethyl-2-methylpyrimidine diphosphate (R04509, EC 2.7.4.7). Catalysed by hydroxymethylpyrimidine/phosphomethylpyrimidine kinase: BHM04_12205.
4. 4-Amino-5-hydroxymethyl-2-methylpyrimidine diphosphate + 4-Methyl-5-(2-phosphooxyethyl)thiazole <=> Thiamin monophosphate. 4-Amino-5-hydroxymethyl-2-methylpyrimidine diphosphate + 4-Methyl-5-(2-phosphooxyethyl)thiazole <=> Diphosphate + Thiamin monophosphate (R03223, EC 2.5.1.3). Catalysed by thiamine-phosphate pyrophosphorylase: BHM04_12215.

[C10-C20 isoprenoid biosynthesis, bacteria (module M00364, complete in this genome)]
1. Dimethylallyl diphosphate + Isopentenyl diphosphate <=> Geranyl diphosphate. Dimethylallyl diphosphate + Isopentenyl diphosphate <=> Diphosphate + Geranyl diphosphate (R01658, EC 2.5.1.1). Catalysed by geranylgeranyl diphosphate synthase, type II: BHM04_03170.
2. Geranyl diphosphate + Isopentenyl diphosphate <=> trans,trans-Farnesyl diphosphate. Geranyl diphosphate + Isopentenyl diphosphate <=> Diphosphate + trans,trans-Farnesyl diphosphate (R02003, EC 2.5.1.10). Catalysed by geranylgeranyl diphosphate synthase, type II: BHM04_03170.
3. trans,trans-Farnesyl diphosphate + Isopentenyl diphosphate <=> Geranylgeranyl diphosphate. trans,trans-Farnesyl diphosphate + Isopentenyl diphosphate <=> Diphosphate + Geranylgeranyl diphosphate (R02061, EC 2.5.1.29). Catalysed by geranylgeranyl diphosphate synthase, type II: BHM04_03170.

[Pyruvate oxidation, pyruvate => acetyl-CoA (module M00307, complete in this genome)]
1. Pyruvate + Thiamin diphosphate => 2-(alpha-Hydroxyethyl)thiamine diphosphate. Pyruvate + Thiamin diphosphate <=> 2-(alpha-Hydroxyethyl)thiamine diphosphate + CO2 (R00014, EC 1.2.4.1, 2.2.1.6). Catalysed by pyruvate dehydrogenase E1 component subunit alpha: BHM04_05920; pyruvate dehydrogenase E1 component subunit beta: BHM04_05915; acetolactate synthase I/II/III large subunit: BHM04_10640.
2. 2-(alpha-Hydroxyethyl)thiamine diphosphate + Enzyme N6-(lipoyl)lysine <=> [Dihydrolipoyllysine-residue acetyltransferase] S-acetyldihydrolipoyllysine + Thiamin diphosphate (R03270, EC 1.2.4.1). Catalysed by pyruvate dehydrogenase E1 component subunit alpha: BHM04_05920; pyruvate dehydrogenase E1 component subunit beta: BHM04_05915.
3. [Dihydrolipoyllysine-residue acetyltransferase] S-acetyldihydrolipoyllysine => Acetyl-CoA + Enzyme N6-(dihydrolipoyl)lysine. Acetyl-CoA + Enzyme N6-(dihydrolipoyl)lysine <=> CoA + [Dihydrolipoyllysine-residue acetyltransferase] S-acetyldihydrolipoyllysine (R02569, EC 2.3.1.12). Catalysed by pyruvate dehydrogenase E2 component (dihydrolipoyllysine-residue acetyltransferase): BHM04_05910, BHM04_08480.
- Alternative to steps 1-3: Pyruvate <=> Acetyl-CoA. Pyruvate + CoA + NAD+ <=> Acetyl-CoA + CO2 + NADH + H+ (R00209, EC 1.2.1.104). Catalysed by pyruvate dehydrogenase E1 component subunit alpha: BHM04_05920; pyruvate dehydrogenase E1 component subunit beta: BHM04_05915; dihydrolipoyl dehydrogenase: BHM04_05905, BHM04_08495; pyruvate dehydrogenase E2 component (dihydrolipoyllysine-residue acetyltransferase): BHM04_05910, BHM04_08480. Alternatively: 2 Reduced ferredoxin + Acetyl-CoA + CO2 + 2 H+ <=> 2 Oxidized ferredoxin + Pyruvate + CoA (R01196, EC 1.2.7.11). Catalysed by 2-oxoglutarate/2-oxoacid ferredoxin oxidoreductase subunit alpha: BHM04_04705; 2-oxoglutarate/2-oxoacid ferredoxin oxidoreductase subunit beta: BHM04_04700.
4. Enzyme N6-(dihydrolipoyl)lysine <=> Enzyme N6-(lipoyl)lysine. Reaction R07618 (BHM04_05905, BHM04_08495), as in step 6 of module M00009.

[Lipoic acid biosynthesis, animals and bacteria, octanoyl-ACP => dihydrolipoyl-H => dihydrolipoyl-E2 (module M00883, complete in this genome)]
1. Octanoyl-[acp] <=> [Glycine cleavage system H]-N6-octanoyl-L-lysine. Octanoyl-[acp] + Glycine cleavage system H <=> [Glycine cleavage system H]-N6-octanoyl-L-lysine + Acyl-carrier protein (R12428, EC 2.3.1.181). Catalysed by lipoyl(octanoyl) transferase: BHM04_03120.
2. [Glycine cleavage system H]-N6-octanoyl-L-lysine <=> Dihydrolipoylprotein. [Glycine cleavage system H]-N6-octanoyl-L-lysine + [Fe-S] cluster scaffold protein carrying a [4Fe-4S]2+ cluster + 2 S-Adenosyl-L-methionine + 2 Reduced [2Fe-2S] ferredoxin + 8 H+ <=> Dihydrolipoylprotein + [Fe-S] cluster scaffold protein + 2 Hydrogen sulfide + 4 Fe2+ + 2 L-Methionine + 2 5'-Deoxyadenosine + 2 Oxidized [2Fe-2S] ferredoxin (R12424, EC 2.8.1.8). Catalysed by lipoyl synthase: BHM04_06750.
3. Dihydrolipoylprotein <=> Enzyme N6-(dihydrolipoyl)lysine. Dihydrolipoylprotein + Lipoyl-carrier protein E2 <=> Glycine cleavage system H + Enzyme N6-(dihydrolipoyl)lysine (R12432, EC 2.3.1.204). Catalysed by lipoyl-[GcvH]:protein N-lipoyltransferase: BHM04_11565.

[Cysteine biosynthesis, serine => cysteine (module M00021, complete in this genome)]
1. L-Serine <=> O-Acetyl-L-serine. L-Serine + Acetyl-CoA <=> O-Acetyl-L-serine + CoA (R00586, EC 2.3.1.30). Catalysed by serine O-acetyltransferase: BHM04_11310.
2. O-Acetyl-L-serine + Hydrogen sulfide <=> L-Cysteine. O-Acetyl-L-serine + Hydrogen sulfide <=> L-Cysteine + Acetate (R00897, EC 2.5.1.47). Catalysed by cysteine synthase: BHM04_11145.

[Phosphate acetyltransferase-acetate kinase pathway, acetyl-CoA => acetate (module M00579, complete in this genome)]
1. Acetyl-CoA <=> Acetyl phosphate. Acetyl-CoA + Orthophosphate <=> CoA + Acetyl phosphate (R00230, EC 2.3.1.8). Catalysed by phosphate acetyltransferase: BHM04_11560.
2. Acetyl phosphate <=> Acetate. ATP + Acetate <=> ADP + Acetyl phosphate (R00315, EC 2.7.2.1). Catalysed by acetate kinase: BHM04_01975.

[UDP-ManNAcA biosynthesis, UDP-GlcNAc => UDP-ManNAcA (module M01014, complete in this genome)]
1. UDP-N-acetyl-alpha-D-glucosamine <=> UDP-N-acetyl-D-mannosamine (R00420, EC 5.1.3.14). Catalysed by UDP-N-acetylglucosamine 2-epimerase (non-hydrolysing): BHM04_12110.
2. UDP-N-acetyl-D-mannosamine <=> UDP-N-acetyl-D-mannosaminouronate. UDP-N-acetyl-D-mannosamine + 2 NAD+ + H2O <=> UDP-N-acetyl-D-mannosaminouronate + 2 NADH + 2 H+ (R03317, EC 1.1.1.336). Catalysed by UDP-N-acetyl-D-mannosaminuronic acid dehydrogenase: BHM04_06150.
